Reactions with no subsystem in Salmonella typhimurium (strain ATCC 68169 / UK-1) (part 1 of 6)
Subsystem of Path2Models BMID000000140576, a genome-scale metabolic model of Salmonella typhimurium (strain ATCC 68169 / UK-1). It holds 889 reactions and 582 genes.

reaction | equation | compartment | EC | gene rule | PMID
R07462 | C15814 ⇌ C15815 | intracellular | 2.7.7.73 | STMUK_4146 | -
R07465 | 2-iminoacetate + C15815 + L-tyrosine zwitterion ⇌ 4-methyl-5-(2-phosphonatooxyethyl)thiazole(2-) | intracellular | - | STMUK_4144 | -
R07464 | 4-methyl-5-(2-phosphonatooxyethyl)thiazole(2-) ⇌ C15815 + 1-deoxy-D-xylulose 5-phosphate(2-) + L-tyrosine zwitterion | intracellular | - | STMUK_4144 or STMUK_4143 | -
MNXR24802_i | 2-iminoacetate + 1-deoxy-D-xylulose 5-phosphate(2-) + a thiocarboxy-adenylated-[ThiS-Protein] ⇌ a ThiS sulfur-carrier protein + 2 H2O + (R,Z)- 2-(2-carboxy-4-methylthiazol-5(2H)-ylidene)ethyl phosphate | intracellular | 2.8.1.10 | MetaCyc_GH9O_5139_MONOMER | -
MNXR24017_i | diphosphate(3-) + a carboxy-adenylated-[ThiS sulfur-carrier protein] ⇌ a ThiS sulfur-carrier protein + ATP | intracellular | 2.7.7.73 | - | -
MNXR62641_i | 2 H(+) + 2-Methyl-4-amino-5-hydroxymethylpyrimidine diphosphate + (R,Z)- 2-(2-carboxy-4-methylthiazol-5(2H)-ylidene)ethyl phosphate ⇌ diphosphate(3-) + CO(2) + thiamine(1+) monophosphate(2-) | intracellular | 2.5.1.3 | MetaCyc_GH9O_5142_MONOMER | -
pyruvate:NAD+ 2-oxidoreductase (CoA-acetylating) | CoA + pyruvate + NAD(+) ⇌ NADH(2-) + CO(2) + acetyl-CoA(4-) | intracellular | 1.2.1.-, 1.2.1.51, 1.2.4.1, 1.8.1.4, 2.3.1.12 | STMUK_0154 or STMUK_0155 or STMUK_0156 or STMUK_0848 or STMUK_0939 or STMUK_3230 or STMUK_4099 or MetaCyc_GH9O_188_MONOMER or MetaCyc_GH9O_2586_MONOMER | -
Acetyl-CoA:carbon-dioxide ligase (ADP-forming) | acetyl-CoA(4-) + Carboxybiotin-carboxyl-carrier protein ⇌ malonyl-CoA(5-) + Holo-[carboxylase] | intracellular | 6.4.1.2 | STMUK_0234 or STMUK_2396 or STMUK_3365 or STMUK_3366 | -
biotin-carboxyl-carrier-protein:carbon-dioxide ligase (ADP-forming) | ATP + bicarbonate + Holo-[carboxylase] ⇌ Carboxybiotin-carboxyl-carrier protein + ADP + phosphate | intracellular | 6.3.4.14 | STMUK_3366 or STMUK_0234 or STMUK_2396 or STMUK_3365 | -
MNXR1597_i | H(+) + CoA + N(1)-acetylsperminium(3+) ⇌ acetyl-CoA(4-) + spermine(4+) | intracellular | 2.3.1.57, 2.6.1.29 | MetaCyc_GH9O_1806_MONOMER | -
MNXR20296_i | H(+) + CoA + Aliphatic-N-Acetyl-Diamines ⇌ an aliphatic α,ω-diamine + acetyl-CoA(4-) | intracellular | 2.3.1.57 | MetaCyc_GH9O_1806_MONOMER | -
MNXR4886_i | H(+) + CoA + N(1)-acetylspermidine ⇌ spermidine(3+) + acetyl-CoA(4-) | intracellular | 2.3.1.57 | - | -
TDPFUCACTRANS-RXN.c | H(+) + CoA + dTDP-4-acetamido-4,6-dideoxy-D-galactose ⇌ dTDP-4-amino-4,6-dideoxy-D-galactose + acetyl-CoA(4-) | intracellular | 2.3.1.-, 2.3.1.210 | MetaCyc_GH9O_4859_MONOMER | -
dTDP-4-amino-4,6-dideoxy-D-galactose:2-oxoglutarate aminotransferase | dTDP-4-amino-4,6-dideoxy-D-galactose + 2-oxoglutarate ⇌ dTDP-4-dehydro-6-deoxy-alpha-D-glucose + L-glutamate | intracellular | 2.6.1.-, 2.6.1.59 | MetaCyc_GH9O_4860_MONOMER | -
L-glutamate:ferredoxin oxidoreductase (deaminating) | 3 H(+) + NH4(+) + 2 reduced ferredoxin + 2-oxoglutarate ⇌ 2 oxidized ferredoxin + H2O + L-glutamate | intracellular | 1.4.7.1 | MetaCyc_GH9O_4143_MONOMER or MetaCyc_GH9O_4144_MONOMER | -
hydrogen:ferredoxin oxidoreductase | 2 H(+) + reduced ferredoxin ⇌ oxidized ferredoxin + H2 | intracellular | 1.12.7.2, 1.12.99.- | MetaCyc_GH9O_1430_MONOMER or MetaCyc_GH9O_1431_MONOMER or MetaCyc_GH9O_3919_MONOMER or MetaCyc_GH9O_3920_MONOMER or MetaCyc_GH9O_3921_MONOMER or MetaCyc_GH9O_3922_MONOMER | -
hydrogen:NAD+, ferredoxin oxidoreductase | 5 H(+) + NADH(2-) + 2 reduced ferredoxin ⇌ 2 oxidized ferredoxin + NAD(+) + 2 H2 | intracellular | 1.12.1.4 | MetaCyc_GH9O_1430_MONOMER or MetaCyc_GH9O_1431_MONOMER or MetaCyc_GH9O_3919_MONOMER or MetaCyc_GH9O_3920_MONOMER or MetaCyc_GH9O_3921_MONOMER or MetaCyc_GH9O_3922_MONOMER | -
plastocyanin:ferredoxin oxidoreductase (light-dependent) | reduced ferredoxin + an oxidized plastocyanin ⇌ oxidized ferredoxin + hnu + a reduced plastocyanin | intracellular | 1.97.1.12 | - | -
MNXR26753_i | 2 plastoquinol-9 + dioxygen ⇌ 2 plastoquinone-9 + 2 H2O + 4 hnu | intracellular | 1.10.3.9 | - | -
Plastoquinol:oxidized-plastocyanin oxidoreductase | 2 H(+) + plastoquinol-9 + 2 an oxidized plastocyanin ⇌ 4 H(+) + plastoquinone-9 + 2 a reduced plastocyanin | intracellular | 1.10.9.1, 1.10.99.1 | - | -
Ferredoxin:NADP+ oxidoreductase | H(+) + 2 reduced ferredoxin + NADP(+) ⇌ 2 oxidized ferredoxin + NADPH | intracellular | 1.18.1.2 | MetaCyc_GH9O_5049_MONOMER | -
R09094 | H(+) + formate ⇌ CO(2) + H2 | intracellular | - | STMUK_1537 or STMUK_1538 or STMUK_4019 or STMUK_4020 or MetaCyc_GH9O_3536_MONOMER | -
2-Oxoglutarate dehydrogenase complex | CoA + 2-oxoglutarate + NAD(+) ⇌ NADH(2-) + CO(2) + succinyl-CoA(5-) | intracellular | 1.2.1.52, 1.2.4.2, 1.8.1.4, 2.3.1.61 | STMUK_0156 or STMUK_0742 or STMUK_0743 | -
2-oxoglutarate:[dihydrolipoyllysine-residue succinyltransferase]-lipoyllysine 2-oxidoreductase (decarboxylating, acceptor-succinylating) | 2 H(+) + 2-oxoglutarate + Enzyme N6-(lipoyl)lysine ⇌ CO(2) + [Dihydrolipoyllysine-residue succinyltransferase] S-succinyldihydrolipoyllysine | intracellular | 1.2.4.2 | STMUK_0156 or STMUK_0742 or STMUK_0743 | -
RXN-13158.c | NAD(+) + (2R,3S)-3-isopropylmalate(2-) ⇌ NADH(2-) + CO(2) + 4-methyl-2-oxopentanoate | intracellular | 1.1.1.85 | STMUK_0114 or MetaCyc_GH9O_141_MONOMER | -
MNXR61836_i | H(+) + glycine + succinyl-CoA ⇌ CoA + CO(2) + 5-aminolevulinate | intracellular | 2.3.1.37 | MetaCyc_GH9O_4595_MONOMER | -
MNXR62231_i | 2-Hydroxymuconate semialdehyde + CO(2) ⇌ H(+) + H(+) + 2-hydroxy-5-carboxymuconate-6-semialdehyde | intracellular | - | - | -
MNXR21085_i | H(+) + 2-hydroxy-5-carboxymuconate-6-semialdehyde ⇌ 3,4-dihydroxybenzoate + dioxygen | intracellular | - | - | -
MNXR62055_i | H2O + 3-demethylubiquinol-8 + an oxidized electron acceptor ⇌ 5-methoxy-2-methyl-3-octaprenylhydroquinone + AH2 + dioxygen | intracellular | 1.14.-.- | MetaCyc_GH9O_2868_MONOMER | -
MNXR36762_i | H(+) + 5-methoxy-2-methyl-3-octaprenylhydroquinone + S-adenosyl-L-homocysteine ⇌ S-adenosyl-L-methionine + 6-methoxy-2-octaprenylhydroquinone | intracellular | 2.1.1.201 | MetaCyc_GH9O_4916_MONOMER | -
MNXR36761_i | H2O + NADP(+) + 6-methoxy-2-octaprenylhydroquinone ⇌ H(+) + 2-methoxy-6-(all-trans-octaprenyl)phenol + dioxygen + NADPH | intracellular | 1.14.13.- | MetaCyc_GH9O_3800_MONOMER | -
2-oxoglutarate:oxygen oxidoreductase (decarboxylating, ethylene-forming) | 2 H(+) + 2-oxoglutarate + dioxygen ⇌ 3 CO(2) + H2O + ethene | intracellular | 1.13.12.19 | - | -
formate:acceptor oxidoreductase | H(+) + formate + an oxidized electron acceptor ⇌ CO(2) + AH2 | intracellular | 1.1.99.33 | MetaCyc_GH9O_4987_MONOMER | -
succinate:acceptor oxidoreductase | AH2 + fumarate(2-) ⇌ succinate(2-) + an oxidized electron acceptor | intracellular | 1.3.99.1 | STMUK_0738 or STMUK_0739 or STMUK_0740 or STMUK_0741 or STMUK_4325 or STMUK_4326 or STMUK_4327 or STMUK_4328 or MetaCyc_GH9O_5460_MONOMER or MetaCyc_GH9O_5461_MONOMER | -
MNXR61909_i | crotonobetainyl-CoA + AH2 ⇌ gamma-butyrobetainyl-CoA + an oxidized electron acceptor | intracellular | 1.3.99.- | MetaCyc_GH9O_89_MONOMER | -
MNXR63868_i | 4-(trimethylammonio)butanoate + L-carnitinyl-CoA ⇌ (R)-carnitine + gamma-butyrobetainyl-CoA | intracellular | 2.8.3.- | MetaCyc_GH9O_87_MONOMER | -
MNXR62007_i | diphosphate(3-) + AMP + L-carnitinyl-CoA ⇌ CoA + (R)-carnitine + ATP | intracellular | 6.2.1.- | MetaCyc_GH9O_86_MONOMER | -
MNXR62777_i | H(+) + AH2 + N-methylmyosmine ⇌ (S)-nicotine + an oxidized electron acceptor | intracellular | 1.3.99.- | - | -
MNXR62780_i | H2O + an oxidized electron acceptor + 4-oxo-4-(pyridin-3-yl)butanoate ⇌ AH2 + 4-(6-hydroxypyridin-3-yl)-4-oxobutanoate | intracellular | - | - | -
MNXR62000_i | pyruvate + AH2 ⇌ (S)-lactate + an oxidized electron acceptor | intracellular | - | MetaCyc_GH9O_4579_MONOMER | -
NADH:acceptor oxidoreductase | H(+) + NADH(2-) + an oxidized electron acceptor ⇌ AH2 + NAD(+) | intracellular | 1.6.99.3, 1.6.99.5 | MetaCyc_GH9O_648_MONOMER or MetaCyc_GH9O_649_MONOMER or MetaCyc_GH9O_651_MONOMER or MetaCyc_GH9O_652_MONOMER or MetaCyc_GH9O_653_MONOMER or MetaCyc_GH9O_654_MONOMER or MetaCyc_GH9O_655_MONOMER or MetaCyc_GH9O_656_MONOMER or MetaCyc_GH9O_657_MONOMER or MetaCyc_GH9O_658_MONOMER or MetaCyc_GH9O_659_MONOMER or MetaCyc_GH9O_660_MONOMER | -
AMP,sulfite:acceptor oxidoreductase (adenosine-5'-phosphosulfate-forming) | 2 H(+) + AMP + HSO(3)(-) + an oxidized electron acceptor ⇌ AH2 + adenosine 5'-phosphosulfate | intracellular | 1.8.99.2 | MetaCyc_GH9O_3646_MONOMER | -
hydrogen:(acceptor) oxidoreductase | AH2 ⇌ an oxidized electron acceptor + H2 | intracellular | 1.12.1.2, 1.12.2.1, 1.12.99.6 | MetaCyc_GH9O_1430_MONOMER or MetaCyc_GH9O_1431_MONOMER or MetaCyc_GH9O_3919_MONOMER or MetaCyc_GH9O_3920_MONOMER or MetaCyc_GH9O_3921_MONOMER or MetaCyc_GH9O_3922_MONOMER | -
D-amino-acid:(acceptor) oxidoreductase (deaminating) | H2O + a D-amino acid + an oxidized electron acceptor ⇌ H(+) + NH4(+) + AH2 + a 2-oxocarboxylate | intracellular | 1.4.99.1 | MetaCyc_GH9O_1414_MONOMER | -
MNXR63289_i | H(+) + 2-acetyllactate + an oxidized electron acceptor ⇌ CO(2) + butane-2,3-dione + AH2 | intracellular | - | - | -
MNXR62255_i | 2 H(+) + ascorbate + an oxidized electron acceptor ⇌ AH2 + Ascorbate radical | intracellular | - | - | -
donor:hydrogen-peroxide oxidoreductase | 2 H2O + an oxidized electron acceptor ⇌ hydrogen peroxide + AH2 | intracellular | 1.11.1.16, 1.11.1.21, 1.11.1.7 | MetaCyc_GH9O_2019_MONOMER | -
ammonia:acceptor oxidoreductase | AH2 + hydroxylamine ⇌ NH4(+) + H2O + an oxidized electron acceptor | intracellular | 1.7.99.1 | MetaCyc_GH9O_2584_MONOMER | -
MNXR62680_i | AH2 + (2E)-3-[(3aS,4S,5R,7aS)-5-hydroxy-7a-methyl-1-oxo-octahydro-1H-inden-4-yl]prop-2-enoyl-CoA ⇌ 5-hydroxy-3-[(3aS,4S,5R,7aS)-7a-methyl-1,5-dioxo-octahydro-1H-inden-4-yl]propanoyl-CoA + an oxidized electron acceptor | intracellular | 1.3.99.- | - | -
MNXR22342_i | H(+) + NADPH + 3-[(3aS,4S,7aS)-7a-methyl-1,5-dioxo-octahydro-1H-inden-4-yl]propanoyl-CoA ⇌ 5-hydroxy-3-[(3aS,4S,5R,7aS)-7a-methyl-1,5-dioxo-octahydro-1H-inden-4-yl]propanoyl-CoA + NADP(+) | intracellular | 1.1.1.145 | - | -
MNXR37010_i | H(+) + beta-D-glucose 6-phosphate(2-) + NADPH ⇌ NADP(+) + D-sorbitol-6-phosphate | intracellular | 1.1.1.200 | MetaCyc_GH9O_3516_MONOMER | -
MNXR3146_i | H(+) + (S)-2-hydroxy-2-ethyl-3-oxobutanoate + NADPH ⇌ (2R,3R)-2,3-dihydroxy-3-methylpentanoate + NADP(+) | intracellular | 1.1.1.86 | MetaCyc_GH9O_4844_MONOMER | -
L-serine:NADP+ 3-oxidoreductase | 2 H(+) + L-3-oxoalaninate + NADPH ⇌ NADP(+) + L-serine | intracellular | 1.1.1.276 | MetaCyc_GH9O_1795_MONOMER | -
RXN0-7021 | 2-dehydro-L-idonate + NADPH + H(+) ⇌ L-idonate + NADP(+) | intracellular | - | MetaCyc_GH9O_4520_MONOMER | -
MNXR6719_i | H(+) + NADPH + 5-dehydro-D-gluconate ⇌ L-idonate + NADP(+) | intracellular | 1.1.1.128, 1.1.1.264 | MetaCyc_GH9O_5630_MONOMER | -
MNXR21918_i | H(+) + NADH(2-) + 5-dehydro-D-gluconate ⇌ L-idonate + NAD(+) | intracellular | 1.1.1.264, 1.1.1.n8 | MetaCyc_GH9O_5630_MONOMER | -
MNXR26379_i | 2 H(+) + NADH(2-) + urate ⇌ 9H-xanthine + H2O + NAD(+) | intracellular | 1.17.1.4 | - | -
MNXR22917_i | H(+) + NADH(2-) + a [2-oxoglutarate dehydrogenase E2 protein] N6-lipoyl-L-lysine ⇌ a [2-oxoglutarate dehydrogenase E2 protein] N6-dihydrolipoyl-L-lysine + NAD(+) | intracellular | 1.8.1.4 | MetaCyc_GH9O_191_MONOMER or MetaCyc_GH9O_2794_MONOMER | -
MNXR63852_i | H(+) + a [2-oxoglutarate dehydrogenase E2 protein] N6-dihydrolipoyl-L-lysine + succinyl-CoA ⇌ CoA + a [2-oxoglutarate dehydrogenase E2 protein] N6-S-succinyldihydrolipoyl-L-lysine | intracellular | 2.3.1.61 | MetaCyc_GH9O_2793_MONOMER or MetaCyc_GH9O_2794_MONOMER | -
MNXR19607_i | 2 H(+) + a [2-oxoglutarate dehydrogenase E2 protein] N6-lipoyl-L-lysine + 2-oxoglutarate ⇌ a [2-oxoglutarate dehydrogenase E2 protein] N6-S-succinyldihydrolipoyl-L-lysine + CO(2) | intracellular | 1.2.4.2 | MetaCyc_GH9O_2794_MONOMER | -
MNXR52040_i | 2 H(+) + formate + a menaquinone ⇌ H(+) + CO(2) + a menaquinol | intracellular | 1.1.5.6 | MetaCyc_GH9O_1727_MONOMER or MetaCyc_GH9O_4987_MONOMER | -
MNXR62553_i | H2O + dinitrogen oxide + a menaquinone ⇌ 2 nitric oxide + a menaquinol | intracellular | 1.7.5.2 | MetaCyc_GH9O_3524_MONOMER | -
MNXR52426_i | 2 H(+) + nitrite + H2O + a menaquinone ⇌ 2 H(+) + nitrate + a menaquinol | intracellular | 1.7.5.1 | MetaCyc_GH9O_731_MONOMER | -
MNXR63917_i | 5 H(+) + NADH(2-) + a menaquinone ⇌ 4 H(+) + a menaquinol + NAD(+) | intracellular | 1.6.5.- | MetaCyc_GH9O_650_MONOMER | -
MNXR52433_i | H2O + trimethylamine + a menaquinone ⇌ H(+) + a menaquinol + trimethylamine N-oxide | intracellular | 1.7.2.3 | MetaCyc_GH9O_4517_MONOMER | -
MNXR63898_i | 2 H(+) + H2 + a menaquinone ⇌ 2 H(+) + a menaquinol | intracellular | 1.12.99.6 | MetaCyc_GH9O_1430_MONOMER or MetaCyc_GH9O_1431_MONOMER or MetaCyc_GH9O_3919_MONOMER or MetaCyc_GH9O_3920_MONOMER or MetaCyc_GH9O_3921_MONOMER or MetaCyc_GH9O_3922_MONOMER | -
MNXR52112_i | succinate(2-) + a menaquinone ⇌ a menaquinol + fumarate(2-) | intracellular | 1.3.5.4 | MetaCyc_GH9O_5460_MONOMER or MetaCyc_GH9O_5461_MONOMER or MetaCyc_GH9O_5462_MONOMER or MetaCyc_GH9O_5463_MONOMER | -
MNXR52452_i | a menaquinol + oxaloacetate ⇌ a menaquinone + (S)-malate | intracellular | 1.1.5.4 | - | -
MNXR63934_i | protoporphyrinogen(2-) + 3 a menaquinone ⇌ 3 a menaquinol + Protoporphyrin | intracellular | 1.3.5.3 | MetaCyc_GH9O_4933_MONOMER | -
MNXR37177_i | a quinone + (S)-malate ⇌ a quinol + oxaloacetate | intracellular | 1.1.5.4 | MetaCyc_GH9O_1730_MONOMER or MetaCyc_GH9O_4175_MONOMER | -
MNXR64180_i | a quinone + shikimate ⇌ a quinol + 3-Dehydroshikimate | intracellular | 1.1.5.8 | MetaCyc_GH9O_1971_MONOMER | -
quinate:quinone 3-oxidoreductase | a quinone + (-)-quinate ⇌ a quinol + (-)-3-dehydroquinate | intracellular | 1.1.5.8 | MetaCyc_GH9O_1971_MONOMER | -
citrate oxaloacetate-lyase (forming acetate from the pro-S carboxymethyl group of citrate) | citrate ⇌ acetate + oxaloacetate | intracellular | 4.1.3.6 | STMUK_0060 or STMUK_0061 or STMUK_0062 or STMUK_0626 or STMUK_0627 or STMUK_0628 or STMUK_3108 or STMUK_0736 or MetaCyc_GH9O_70_MONOMER or MetaCyc_GH9O_2930_MONOMER | -
O3-acetyl-L-serine:thiosulfate 2-amino-2-carboxyethyltransferase (reducing, L-cysteine-forming) | H(+) + thioredoxin + trioxidosulfanidosulfate(1-) + O-acetyl-L-serine zwitterion ⇌ thioredoxin disulfide + acetate + L-cysteine zwitterion + HSO(3)(-) | intracellular | 2.5.1.47, 2.5.1.49, 4.2.99.8 | STMUK_0466 or STMUK_2462 or STMUK_2472 | -
O3-Acetyl-L-serine acetate-lyase (adding hydrogen sulfide) | 2 H(+) + acetate + L-selenocysteine zwitterion ⇌ H(+) + O-acetyl-L-serine zwitterion + hydrogen selenide | intracellular | 2.5.1.47 | MetaCyc_GH9O_512_MONOMER or MetaCyc_GH9O_524_MONOMER or MetaCyc_GH9O_4565_MONOMER | -
MNXR62703_i | H(+) + NADPH + glutathioselenol(1-) ⇌ NADP(+) + glutathione + hydrogen selenide | intracellular | - | - | -
MNXR63158_i | glutathione + 4-hydroxynon-2-enal ⇌ 4-hydroxy-2-nonenal-glutathione conjugate | intracellular | 2.5.1.18 | MetaCyc_GH9O_3912_MONOMER or MetaCyc_GH9O_4566_MONOMER | -
MNXR63159_i | H2O + 4-hydroxy-2-nonenal-glutathione conjugate ⇌ L-glutamate + 4-hydroxy-2-nonenal-[Cys-Gly] conjugate | intracellular | 3.4.19.9 | - | -
MNXR63160_i | H2O + 4-hydroxy-2-nonenal-[Cys-Gly] conjugate ⇌ glycine + 4-hydroxy-2-nonenal-[L-Cys] conjugate | intracellular | 3.4.11.2 | - | -
MNXR20389_i | glycine + a [glycine-cleavage complex H protein] N6-lipoyl-L-lysine ⇌ a [glycine-cleavage complex H protein] N6-aminomethyldihydrolipoyl-L-lysine + CO(2) | intracellular | 1.4.4.2 | MetaCyc_GH9O_3794_MONOMER | -
MNXR20390_i | a [glycine-cleavage complex H protein] N6-aminomethyldihydrolipoyl-L-lysine + (6S)-5,6,7,8-tetrahydrofolate ⇌ a [glycine-cleavage complex H protein] N6-dihydrolipoyl-L-lysine + NH4(+) + (6R)-5,10-methylenetetrahydrofolate | intracellular | 2.1.2.10 | MetaCyc_GH9O_3794_MONOMER | -
MNXR23378_i | H(+) + NADH(2-) + a [glycine-cleavage complex H protein] N6-lipoyl-L-lysine ⇌ a [glycine-cleavage complex H protein] N6-dihydrolipoyl-L-lysine + NAD(+) | intracellular | 1.8.1.4 | MetaCyc_GH9O_191_MONOMER or MetaCyc_GH9O_3794_MONOMER | -
MNXR61625_i | CoA + 2-oxoglutarate + NAD(+) ⇌ NADH(2-) + CO(2) + succinyl-CoA | intracellular | - | MetaCyc_GH9O_2794_MONOMER | -
MNXR64187_i | ADP + phosphate + succinyl-CoA ⇌ CoA + succinate(2-) + ATP | intracellular | 6.2.1.5 | MetaCyc_GH9O_2790_MONOMER or MetaCyc_GH9O_2791_MONOMER | -
R02508 | H(+) + succinate(2-) + cystathionine ⇌ L-cysteine zwitterion + O-succinyl-L-homoserinate(1-) | intracellular | 2.5.1.48 | STMUK_4085 | -
MNXR21031_i | (5-hydroxyindol-3-yl)acetaldehyde + L-cysteine zwitterion ⇌ 5-hydroxyindole thiazolidine carboxylate + H2O | intracellular | - | - | -
MNXR49832_i | L-cysteine zwitterion + a [ThiI sulfur-carrier protein]-L-cysteine ⇌ a [ThiI sulfur-carrier protein]-S-sulfanylcysteine + L-alanine zwitterion | intracellular | 2.8.1.7 | MetaCyc_GH9O_388_MONOMER or MetaCyc_GH9O_1953_MONOMER or MetaCyc_GH9O_1955_MONOMER | -
MNXR24016_i | a ThiI sulfur-carrier protein + AMP + a thiocarboxy-adenylated-[ThiS-Protein] ⇌ a [ThiI sulfur-carrier protein]-S-sulfanylcysteine + a carboxy-adenylated-[ThiS sulfur-carrier protein] | intracellular | - | - | -
MNXR22265_i | AMP + an L-cysteine desulfurase + a thiocarboxy-adenylated-[ThiS-Protein] ⇌ an [L-cysteine desulfurase]-S-sulfanyl-L-cysteine + a carboxy-adenylated-[ThiS sulfur-carrier protein] | intracellular | - | - | -
MNXR22178_i | a carboxy-adenylated small subunit of molybdopterin synthase + an [L-cysteine desulfurase]-S-sulfanyl-L-cysteine ⇌ a thiocarboxylated small subunit of molybdopterin synthase + AMP + an L-cysteine desulfurase | intracellular | 2.8.1.11 | - | -
MNXR63500_i | 2 a small subunit of molybdopterin synthase + molybdopterin(3-) ⇌ 2 a thiocarboxylated small subunit of molybdopterin synthase + precursor Z + H2O | intracellular | 2.8.1.12 | MetaCyc_GH9O_2708_MONOMER | -
MNXR9544_i | diphosphate(3-) + precursor Z ⇌ GTP | intracellular | 4.1.99.18 | MetaCyc_GH9O_2711_MONOMER | -
MNXR49618_i | an L-cysteine desulfurase + S-sulfanyl-[acceptor] ⇌ an [L-cysteine desulfurase]-S-sulfanyl-L-cysteine + a sulfur acceptor | intracellular | - | MetaCyc_GH9O_388_MONOMER or MetaCyc_GH9O_1953_MONOMER or MetaCyc_GH9O_1955_MONOMER | -
MNXR24160_i | L-cysteine zwitterion + an L-cysteine desulfurase ⇌ L-alanine zwitterion + an [L-cysteine desulfurase]-S-sulfanyl-L-cysteine | intracellular | 2.8.1.7 | MetaCyc_GH9O_388_MONOMER or MetaCyc_GH9O_1953_MONOMER or MetaCyc_GH9O_1955_MONOMER | -
MNXR37414_i | H(+) + a pimelyl-[acp] + L-alanine zwitterion ⇌ 8-amino-7-oxononanoic acid zwitterion + CO(2) + holo-[acyl-carrier protein] | intracellular | 2.3.1.47 | MetaCyc_GH9O_2721_MONOMER | -
MNXR36937_i | a ubiquitin C-terminal thioester + H2O ⇌ a ubiquitin + holo-[acyl-carrier protein] | intracellular | 3.1.2.15, 3.4.19.12 | MetaCyc_GH9O_694_MONOMER | -
MNXR36837_i | CO(2) + a 3-oxoacyl-[acp] + holo-[acyl-carrier protein] ⇌ a 2,3,4-saturated fatty acyl-[acp] + a malonyl-[acp] | intracellular | 2.3.1.41 | MetaCyc_GH9O_590_MONOMER or MetaCyc_GH9O_2323_MONOMER or MetaCyc_GH9O_2327_MONOMER | -
MNXR20330_i | H(+) + NADH(2-) + a trans-2-enoyl-[acyl-carrier protein] ⇌ a 2,3,4-saturated fatty acyl-[acp] + NAD(+) | intracellular | 1.3.1.9 | - | -
MNXR20331_i | H(+) + a trans-2-enoyl-[acyl-carrier protein] + NADPH ⇌ NADP(+) + a 2,3,4-saturated fatty acyl-[acp] | intracellular | 1.3.1.10 | - | -
MNXR63930_i | ATP + fatty acid anion + holo-[acyl-carrier protein] ⇌ diphosphate(3-) + AMP + a 2,3,4-saturated fatty acyl-[acp] | intracellular | 6.2.1.20 | MetaCyc_GH9O_3736_MONOMER | -
MNXR63860_i | H(+) + MoO2-molybdopterin cofactor + GTP ⇌ diphosphate(3-) + Mo(VI)-molybdopterin guanine dinucleotide | intracellular | 2.7.7.77 | MetaCyc_GH9O_4942_MONOMER | -
MNXR24114_i | H(+) + an apo glycine-cleavage complex H protein + lipoate + ATP ⇌ diphosphate(3-) + AMP + a [glycine-cleavage complex H protein] N6-lipoyl-L-lysine | intracellular | 2.7.7.63 | MetaCyc_GH9O_5743_MONOMER | -
MNXR62758_i | AMP + a [glycine-cleavage complex H protein] N6-lipoyl-L-lysine ⇌ an apo glycine-cleavage complex H protein + lipoyl-AMP(1-) | intracellular | 2.7.7.63 | MetaCyc_GH9O_5743_MONOMER | -
MNXR63595_i | AMP + a [lipoyl-carrier protein] N6-lipoyl-L-lysine ⇌ lipoyl-AMP(1-) + lipoylprotein | intracellular | 2.7.7.63 | MetaCyc_GH9O_5743_MONOMER | -
MNXR62751_i | H2O + a [lipoyl-carrier protein] N6-lipoyl-L-lysine ⇌ lipoate + lipoylprotein | intracellular | 3.5.1.- | - | -
MNXR22786_i | H(+) + ribose-1-arsenate + dihydrolipoate ⇌ lipoate + aldehydo-D-ribose + arsenite(1-) | intracellular | - | MetaCyc_GH9O_5408_MONOMER | -
MNXR5507_i | H2O + cytidine ⇌ aldehydo-D-ribose + cytosine | intracellular | 3.2.2.- | - | -
MNXR6175_i | H2O + uridine ⇌ uracil + aldehydo-D-ribose | intracellular | 3.2.2.3 | MetaCyc_GH9O_2882_MONOMER | -
MNXR62118_i | H(+) + ADP + D-ribose 5-phosphate ⇌ aldehydo-D-ribose + ATP | intracellular | 2.7.1.15 | MetaCyc_GH9O_4819_MONOMER | -
MNXR24172_i | H2O + guanosine ⇌ aldehydo-D-ribose + guanine | intracellular | 3.2.2.1 | - | -
MNXR20082_i | H2O + adenosine ⇌ adenine + aldehydo-D-ribose | intracellular | 3.2.2.7 | MetaCyc_GH9O_61_MONOMER | -
MNXR24255_i | beta-D-ribose ⇌ aldehydo-D-ribose | intracellular | - | - | -
MNXR21687_i | 5'-deoxy-5'-fluoroadenosine + phosphate ⇌ 5-fluoro-5-deoxy-D-ribose-1-phosphate + adenine | intracellular | 2.4.2.1 | MetaCyc_GH9O_532_MONOMER or MetaCyc_GH9O_5740_MONOMER | -
MNXR21688_i | 5-fluoro-5-deoxy-D-ribose-1-phosphate ⇌ 5-fluoro-5-deoxy-d-ribulose-1-phosphate | intracellular | 5.3.1.- | - | -
MNXR21689_i | fluoroacetaldehyde + glycerone phosphate ⇌ 5-fluoro-5-deoxy-d-ribulose-1-phosphate | intracellular | - | - | -
MNXR21667_i | 5'-chloro-5'-deoxyadenosine + phosphate ⇌ 5-chloro-5-deoxyribose 1-phosphate + adenine | intracellular | 2.4.2.1 | MetaCyc_GH9O_532_MONOMER or MetaCyc_GH9O_5740_MONOMER | -
MNXR24120_i | 2 H(+) + an epoxyqueuosine34 in tRNA + adenine + L-methionine zwitterion ⇌ a 7-aminomethyl-7-deazaguanosine34 in tRNA + S-adenosyl-L-methionine | intracellular | 2.4.99.17 | MetaCyc_GH9O_3176_MONOMER | -
MNXR63854_i | 7-ammoniomethyl-7-deazaguanine + a guanine34 in tRNA ⇌ a 7-aminomethyl-7-deazaguanosine34 in tRNA + guanine | intracellular | 2.4.2.29 | MetaCyc_GH9O_3174_MONOMER | -
MNXR49860_i | H(+) + S-adenosyl-L-homocysteine + 5'-deoxyadenosine + L-methionine zwitterion + an unsulfurated sulfur acceptor + 2-methylthio-N-6-isopentyl adenosine-37 tRNA ⇌ 2 S-adenosyl-L-methionine + N-6-isopentyl adenosine-37 tRNA + S-sulfanyl-[acceptor] | intracellular | 2.8.1.- | MetaCyc_GH9O_2869_MONOMER | -
MNXR49040_i | H(+) + biotin + 2 5'-deoxyadenosine + 2 L-methionine zwitterion + an unsulfurated sulfur acceptor ⇌ dethiobiotin(1-) + 2 S-adenosyl-L-methionine + S-sulfanyl-[acceptor] | intracellular | 2.8.1.6 | MetaCyc_GH9O_2722_MONOMER | -
MNXR62633_i | H(+) + L-cysteine zwitterion + a sulfur acceptor ⇌ L-alanine zwitterion + S-sulfanyl-[acceptor] | intracellular | 2.8.1.7 | MetaCyc_GH9O_388_MONOMER or MetaCyc_GH9O_1953_MONOMER or MetaCyc_GH9O_1955_MONOMER | -
MNXR24150_i | H2O + 3-sulfino-L-alanine ⇌ L-alanine zwitterion + HSO(3)(-) | intracellular | 4.4.1.- | MetaCyc_GH9O_3705_MONOMER | -
MNXR63944_i | H(+) + thioredoxin disulfide + HSO(3)(-) + hydrogen sulfide ⇌ thioredoxin + trioxidosulfanidosulfate(1-) | intracellular | 2.8.1.- | MetaCyc_GH9O_4369_MONOMER | -
2'-Deoxyribonucleoside diphosphate:oxidized-thioredoxin 2'-oxidoreductase | thioredoxin + ribonucleoside diphosphate ⇌ thioredoxin disulfide + H2O + 2'-deoxyribonucleoside diphosphate | intracellular | 1.17.4.1 | MetaCyc_GH9O_705_MONOMER or MetaCyc_GH9O_706_MONOMER or MetaCyc_GH9O_3479_MONOMER or MetaCyc_GH9O_3480_MONOMER | -
MNXR63926_i | thioredoxin + alkyl hydroperoxide ⇌ thioredoxin disulfide + H2O + a primary alcohol | intracellular | 1.11.1.15 | MetaCyc_GH9O_456_MONOMER or MetaCyc_GH9O_1574_MONOMER | -
Glycerophosphodiester glycerophosphohydrolase | H2O + glycerol 1-phosphodiester ⇌ H(+) + sn-glycerol 3-phosphate(2-) + a primary alcohol | intracellular | 3.1.4.46 | MetaCyc_GH9O_701_MONOMER or MetaCyc_GH9O_4404_MONOMER | -
alcohol:azurin oxidoreductase | a primary alcohol + an oxidized azurin ⇌ aldehyde + a reduced azurin | intracellular | 1.1.9.1 | MetaCyc_GH9O_1491_MONOMER or MetaCyc_GH9O_1728_MONOMER or MetaCyc_GH9O_2684_MONOMER | -
MNXR37386_i | 2 an oxidized cytochrome cL + a primary alcohol ⇌ 2 a reduced cytochrome cL + aldehyde | intracellular | 1.1.2.7 | MetaCyc_GH9O_1491_MONOMER or MetaCyc_GH9O_1728_MONOMER or MetaCyc_GH9O_2684_MONOMER | -
MNXR37387_i | a primary alcohol + 2 an oxidized cytochrome c550 ⇌ aldehyde + 2 a reduced cytochrome c550 | intracellular | 1.1.2.8 | MetaCyc_GH9O_1491_MONOMER or MetaCyc_GH9O_1728_MONOMER or MetaCyc_GH9O_2684_MONOMER | -
primary_alcohol:NADP+ oxidoreductase | H(+) + aldehyde + NADPH ⇌ NADP(+) + a primary alcohol | intracellular | 1.1.1.2, 1.1.1.71 | MetaCyc_GH9O_1491_MONOMER or MetaCyc_GH9O_1728_MONOMER or MetaCyc_GH9O_2684_MONOMER | -
phosphate-monoester phosphohydrolase | a primary alcohol + phosphate ⇌ phosphate monoester (0) + H2O | intracellular | 3.1.3.1, 3.1.3.2 | MetaCyc_GH9O_5223_MONOMER | -
MNXR61891_i | acceptor beta-D-glucuronoside + H2O ⇌ a primary alcohol + D-glucuronate | intracellular | 3.2.1.31 | - | -
Acetic-ester acetylhydrolase | H2O + acetyl ester ⇌ H(+) + acetate + a primary alcohol | intracellular | 3.1.1.6 | MetaCyc_GH9O_3071_MONOMER | -
MNXR62107_i | H2O + NAD(+) + a primary alcohol ⇌ H(+) + NADH(2-) + alkyl hydroperoxide | intracellular | 1.8.1.- | MetaCyc_GH9O_2947_MONOMER | -
MNXR62092_i | H(+) + NADH(2-) + 3-oxo-3-phenylpropionyl-CoA ⇌ 3-hydroxy-3-phenylpropionyl-CoA + NAD(+) | intracellular | - | - | -
MNXR22491_i | H2O + (E)-cinnamoyl-CoA(4-) ⇌ 3-hydroxy-3-phenylpropionyl-CoA | intracellular | - | - | -
MNXR63197_i | H(+) + 3-oxo-3-phenylpropionyl-CoA + NADPH ⇌ 3-hydroxy-3-phenylpropionyl-CoA + NADP(+) | intracellular | - | - | -
RXN-14050 | 1-pyrroline-3-hydroxy-5-carboxylate + NADP(+) + 2 H2O ⇌ NADPH + H(+) + 4-hydroxy-L-glutamate: C5H8NO5 | intracellular | - | MetaCyc_GH9O_2420_MONOMER | -